Cardiolipin Biosynthesis CL(12:0/12:0/18:0/28:0) (SMP0005218, PW006016)

Organism: Saccharomyces cerevisiae
Category: Metabolic

Description:
The biosynthesis of cardiolipin (CL) begins in the endoplasmic reticulum. Glycerone phosphate interacts with an NADPH resulting in the release of NADP and glycerol 3-phosphate. Glycerol 3-phosphate reacts with glycerol-3-phosphate O-acyltransferase resulting in the release of 1-acyl-sn-glycerol 3-phosphate (lysophosphatidic acid or LysoPA). The resulting compound reacts with an acyl-CoA via lysophosphatidate acyltransferase, resulting in the release of a phosphatidic acid (PA or 1,2-diacyl-sn-glycerol 3-phosphate). Phosphatidic acid is transported to the mitochondrial outer membrane. Once in, it gets transported into the mitochondrial inner membrane. The phosphatidic acid reacts with cytidine triphosphate through a phosphatidate cytidyltransferase resulting in the release of a CDP-diacylglycerol (CDP-DG). The resulting compound reacts with a glycerol 3-phosphate through a CDP-diacylglycerol-glycerol-3-phosphate 3-phosphatidyltransferase resulting in the release of cytidine monophosphate and phosphatidylglycerophosphate (PGP). PGP reacts with phosphatidylglycerophosphatase GEP4 resulting in the release of phosphatidylglycerol (PG). PG reacts with a CDP-DG through a cardiolipin synthase resulting in the release of CL and cytidine monophosphate. Cardiolipin remodelling begins with the removal of an acyl chain to form 1-monolysocardiolipin (1-MLCL) via the lipase Cld1p. This is followed by the enzyme Taz1p transferring an acyl chain from a phospholipid (e.g. phosphatidylcholine) to reform cardiolipin.

Reactions:
1. Hydrogen Ion + Glycerone phosphate + NADPH => NADP + Glycerol 3-phosphate
2. (2E)-Hexadecenoyl-CoA + Glycerol 3-phosphate => Coenzyme A + 1-palmitoylglycerol 3-phosphate; catalysed by Glycerol-3-phosphate O-acyltransferase (GPT2, SCT1)
3. Palmityl-CoA + 1-palmitoylglycerol 3-phosphate => Coenzyme A + PA(12:0/12:0); catalysed by oleoyl-CoA: lysophosphatidate acyltransferase (LOA1, ALE1, TGL4, SLC1, TGL5)
4. Transport: PA(12:0/12:0) [Endoplasmic Reticulum] => PA(12:0/12:0) [Mitochondrial Outer Membrane]; transporter: ERMES COMPLEX (MMM1, MDM12, MDM10, MDM34)
5. Transport: PA(12:0/12:0) [Mitochondrial Outer Membrane] => PA(12:0/12:0) [Inner Membrane]; transporter: Ups1/Mdm35p heterodimer (UPS1, MDM35)
6. Cytidine triphosphate + Hydrogen Ion + PA(12:0/12:0) => CDP-DG(12:0/12:0) + Pyrophosphate; catalysed by Phosphatidate cytidylyltransferase (CDS1, TAM41); EC 2.7.7.41
7. CDP-DG(12:0/12:0) + Glycerol 3-phosphate => Cytidine monophosphate + PGP(12:0/12:0) + Hydrogen Ion; catalysed by CDP-diacylglycerol--glycerol-3-phosphate 3-phosphatidyltransferase (PGS1); EC 2.7.8.5
8. Water + PGP(12:0/12:0) => PG(12:0/12:0) + Phosphate; catalysed by Phosphatidylglycerophosphatase GEP4, mitochondrial (GEP4); EC 3.1.3.27
9. PG(12:0/12:0) + CDP-DG(18:0/28:0) => Cytidine monophosphate + Hydrogen Ion + CL(12:0/12:0/18:0/28:0); catalysed by Cardiolipin synthase (CMP-forming) (CRD1); EC 2.7.8.41
10. CL(12:0/12:0/18:0/28:0) => CL(12:0/12:0/18:0/28:0) (the change is not specified)
11. CL(12:0/12:0/18:0/28:0) => 1-MLCL(0:0/12:0/12:0/18:0); catalysed by lipase Cldp1 (CENPK1137D_3078)
12. 1-MLCL(0:0/12:0/12:0/18:0) => 2-MLCL(12:0/12:0/18:0/0:0)
13. 2-MLCL(12:0/12:0/18:0/0:0) => 2-MLCL(12:0/12:0/18:0/0:0) (the change is not specified)
14. 2-MLCL(12:0/12:0/18:0/0:0) => CL(12:0/12:0/18:0/28:0); catalysed by transacylase Taz1p (CENPK1137D_1833)

Proteins:
Glycerol-3-phosphate O-acyltransferase 2 (GPT2, P36148); Glycerol-3-phosphate O-acyltransferase 1 (SCT1, P32784); acyl-CoA:lyso-phospholipid acyltransferase (ALE1, Q08548); Probable 1-acyl-sn-glycerol-3-phosphate acyltransferase (SLC1, P33333); Lipase 4 (TGL4, P36165); Lysophosphatidic acid:oleoyl-CoA acyltransferase 1 (LOA1, Q06508); Lipase 5 (TGL5, Q12043); CDP-diacylglycerol--glycerol-3-phosphate 3-phosphatidyltransferase (PGS1, P25578); Phosphatidate cytidylyltransferase, mitochondrial (TAM41, P53230); Phosphatidylglycerophosphatase GEP4, mitochondrial (GEP4, P38812); Protein UPS1, mitochondrial (UPS1, Q05776); Mitochondrial distribution and morphology protein 34 (MDM34, P53083); Phosphatidate cytidylyltransferase (CDS1, P38221); Mitochondrial distribution and morphology protein 35 (MDM35, O60200); Maintenance of mitochondrial morphology protein 1 (MMM1, P41800); Mitochondrial distribution and morphology protein 10 (MDM10, P18409); Mitochondrial distribution and morphology protein 12 (MDM12, Q92328); Cardiolipin synthase (CMP-forming) (CRD1, Q07560); lipase Cldp1 (CENPK1137D_3078, N1P9W4); transacylase Taz1p (CENPK1137D_1833, N1NWI7)

Metabolites:
(2E)-Hexadecenoyl-CoA; 1-MLCL(0:0/12:0/12:0/18:0); 1-palmitoylglycerol 3-phosphate; 2-MLCL(12:0/12:0/18:0/0:0); CDP-DG(12:0/12:0); CDP-DG(18:0/28:0); CL(12:0/12:0/18:0/28:0); Coenzyme A; Cytidine monophosphate; Cytidine triphosphate; Glycerol 3-phosphate; Glycerone phosphate; Hydrogen Ion; NADP; NADPH; PA(12:0/12:0); PG(12:0/12:0); PGP(12:0/12:0); Palmityl-CoA; Phosphate; Pyrophosphate; Water